Post-synaptic neuron GSMM (SchroederLabWSU/ecMMU1868-TPS): C5-branched dibasic acid metabolism
Organism: Mus musculus
12 reactions and 3 genes.

- H2O [mitochondrion] + Itaconyl Coenzyme A [mitochondrion] + 0.910841 prot_standard [cytoplasm] => (3S)-Citramalyl Coenzyme A [mitochondrion]. L-Citramalyl-CoA hydro-lyase, mitochondrial (EC 4.2.1.56), no gene assigned.
- (3S)-Citramalyl Coenzyme A [mitochondrion] + 0.910841 prot_standard [cytoplasm] => H2O [mitochondrion] + Itaconyl Coenzyme A [mitochondrion]. L-Citramalyl-CoA hydro-lyase, mitochondrial (reversible) (EC 4.2.1.56), no gene assigned.
- GDP [mitochondrion] + Itaconyl Coenzyme A [mitochondrion] + Orthophosphate [mitochondrion] + 0.242562 prot_C6EQH3 [cytoplasm] + 0.195834 prot_Q9WUM5 [cytoplasm] => CoA [mitochondrion] + GTP [mitochondrion] + Itaconic Acid [mitochondrion]. Itaconate--CoA ligase (GDP-forming), mitochondrial (reversible) (EC 6.2.1.4), encoded by Suclg1 and Suclg2.
- CoA [mitochondrion] + GTP [mitochondrion] + Itaconic Acid [mitochondrion] + 0.127094 prot_C6EQH3 [cytoplasm] + 0.10261 prot_Q9WUM5 [cytoplasm] => GDP [mitochondrion] + Itaconyl Coenzyme A [mitochondrion] + Orthophosphate [mitochondrion]. Itaconate--CoA ligase (GDP-forming), mitochondrial (EC 6.2.1.4), encoded by Suclg1 and Suclg2.
- GDP [mitochondrion] + Mesaconyl Coenzyme A [mitochondrion] + Orthophosphate [mitochondrion] + 0.242562 prot_C6EQH3 [cytoplasm] + 0.195834 prot_Q9WUM5 [cytoplasm] => CoA [mitochondrion] + GTP [mitochondrion] + Mesaconate [mitochondrion]. Mesaconate--CoA ligase (GDP-forming) (reversible), encoded by Suclg1 and Suclg2.
- CoA [mitochondrion] + GTP [mitochondrion] + Mesaconate [mitochondrion] + 0.00349754 prot_C6EQH3 [cytoplasm] + 0.00282376 prot_Q9WUM5 [cytoplasm] => GDP [mitochondrion] + Mesaconyl Coenzyme A [mitochondrion] + Orthophosphate [mitochondrion]. Mesaconate--CoA ligase (GDP-forming), encoded by Suclg1 and Suclg2.
- H2O [mitochondrion] + Mesaconyl Coenzyme A [mitochondrion] + 0.910841 prot_standard [cytoplasm] => Acetyl Coenzyme A [mitochondrion] + Pyruvate [mitochondrion]. Mesaconyl-CoA pyruvate-lyase, no gene assigned.
- H2O [mitochondrion] + Mesaconyl Coenzyme A [mitochondrion] + 0.910841 prot_standard [cytoplasm] => (3S)-Citramalyl Coenzyme A [mitochondrion]. Methylglutaconase, mitochondrial (reversible), no gene assigned.
- (3S)-Citramalyl Coenzyme A [mitochondrion] + 0.910841 prot_standard [cytoplasm] => Acetyl Coenzyme A [mitochondrion] + Pyruvate [mitochondrion]. L-Citramalyl-CoA pyruvate-lyase (EC 4.1.3.25), no gene assigned.
- (3S)-Citramalyl Coenzyme A [mitochondrion] + 0.910841 prot_standard [cytoplasm] => H2O [mitochondrion] + Mesaconyl Coenzyme A [mitochondrion]. Methylglutaconase, mitochondrial, no gene assigned.
- ATP [mitochondrion] + CoA [mitochondrion] + Mesaconate [mitochondrion] + 0.0105268 prot_Q9CTE2 [cytoplasm] + 0.0358681 prot_Q9WUM5 [cytoplasm] => ADP [mitochondrion] + Mesaconyl Coenzyme A [mitochondrion] + Orthophosphate [mitochondrion]. Mesaconate--CoA ligase (ADP-forming), mitochondrial, encoded by Suclg1 and Sucla2.
- ATP [mitochondrion] + CoA [mitochondrion] + Itaconic Acid [mitochondrion] + 0.0105268 prot_Q9CTE2 [cytoplasm] + 0.0358681 prot_Q9WUM5 [cytoplasm] => ADP [mitochondrion] + Itaconyl Coenzyme A [mitochondrion] + Orthophosphate [mitochondrion]. Itaconate  CoA ligase  ADP forming   mitochondrial (EC 6.2.1.5), encoded by Suclg1 and Sucla2.